KBase model GCF_000284615.1: Nitrogen metabolism
Organism: Marinobacter nauticus ATCC 49840
7 reactions and 9 genes.
The model file names no subsystems; reactions are grouped by the subsystem or pathway that their identifiers have in BiGG, VMH, KEGG or MetaCyc, so a group may be only a fragment of its pathway.

- NADH + H+ + 2 NO <=> H2O + NAD + Nitrous oxide in the cytosol. nitrous-oxide:NAD+ oxidoreductase (EC 1.7.1.14), encoded by MARHY_RS14565 or MARHY_RS14570.
- H+ + H2CO3 <=> H2O + CO2 in the cytosol. carbonate hydro-lyase (carbon-dioxide-forming) (EC 4.2.1.1), encoded by can [MARHY_RS06500].
- H2O + Cytochrome c3+ + NO <=> 2 H+ + Nitrite + Cytochrome c2+ in the cytosol. nitric-oxide:ferricytochrome-c oxidoreductase (EC 1.7.2.1), encoded by MARHY_RS14620.
- 3 NADH + 5 H+ + Nitrite => 2 H2O + 3 NAD + NH3 in the cytosol. ammonium-hydroxide:NADP+ oxidoreductase (EC 1.6.6.-, 1.7.1.15, 1.7.1.4), encoded by nirD [MARHY_RS00810] and MARHY_RS00845 and nirB [MARHY_RS00815] and MARHY_RS00820.
- 3 NADPH + 5 H+ + Nitrite => 2 H2O + 3 NADP + NH3 in the cytosol. Nitrite reductase (NAD(P)H) (EC 1.7.1.4), encoded by (nirB [MARHY_RS00815] and MARHY_RS00820) or nirD [MARHY_RS00810].
- H+ + H2CO3 + Cyanate <=> CO2 + Carbamate in the cytosol. Cyanate C-N-lyase (EC 4.2.1.104), encoded by cynS [MARHY_RS05600].
- 2 H+ + Carbamate <=> CO2 + NH3 in the cytosol. carbamate hydro-lyase (EC 3.5.1.110, 4.2.1.104), encoded by cynS [MARHY_RS05600].

Genes: MARHY_RS14565, MARHY_RS14570, nirD, MARHY_RS00845, nirB, MARHY_RS00820, cynS, can, MARHY_RS14620